S-adenosyl-L-methionine cycle I in Escherichia albertii
Subsystem of Escherichia_albertii_Metacyc (JunGeng/Microbiota-D3), a genome-scale metabolic model of Escherichia albertii. It holds 3 reactions and 3 genes.

1. S-adenosylhomocysteine nucleosidase, EC 3.2.2.9
   S-adenosyl-L-homocysteine + H2O => adenine + S-ribosyl-L-homocysteine  (system)
   Genes: WP_044712130.1

2. S-ribosylhomocysteine lyase, EC 4.4.1.21
   S-ribosyl-L-homocysteine => autoinducer 2 + L-homocysteine  (system)
   Genes: WP_044710054.1

3. cobalamin-independent homocysteine transmethylase;cobalamin-independent methionine synthase;5-methyltetrahydropteroyltriglutamate:homocysteine S-methyltransferase;homocysteine methyltransferase, EC 2.1.1.14
   5-methyltetrahydropteroyl tri-L-glutamate + L-homocysteine <=> tetrahydropteroyl tri-L-glutamate + L-methionine  (system)
   Genes: WP_000153935.1